AGORA2 Serratia rubidaea NBRC 103169: Tetrahydrobiopterin metabolism
Organism: Serratia rubidaea NBRC 103169
3 reactions and 3 genes.

1. 6, 7-Dihydropteridine Reductase (DHPR), EC 1.5.1.34
   6,7-dihydrobiopterin + H+ + NADH → NAD+ + 5,6,7,8-tetrahydrobiopterin  (cytosol)
   Genes: SR2_RS02940

2. GTP Cyclohydrolase I (GTPCI), EC 3.5.4.16
   GTP + H2O → 7,8-dihydroneopterin 3-triphosphate(4-) + Formate + H+  (cytosol)
   Genes: SR2_RS06705 or SR2_RS03390

3. NADPH:6, 7-Dihydropteridine Oxidoreductase Ec:1.5.1.34 (r0398)
   6,7-dihydrobiopterin + H+ + NADPH → NADP+ + 5,6,7,8-tetrahydrobiopterin  (cytosol)
   Genes: SR2_RS02940

Genes: SR2_RS02940, SR2_RS06705, SR2_RS03390